One subsystem of Path2Models BMID000000142285, a genome-scale metabolic model of Sinorhizobium fredii USDA 257: 11 reactions and 15 genes.
The model assigns no subsystems; reactions are grouped by the KEGG pathway of their KEGG reaction, so a group may be only a fragment of its pathway. Arrows are two-way because the pipeline did not curate directions.

reaction | equation | compartment | EC | gene rule | PMID
5,6-Dihydrouracil amidohydrolase | H2O + 5,6-dihydrouracil ⇌ H(+) + N-carbamoyl-beta-alaninate | intracellular | 3.5.2.2 | USDA257_c49150 | -
4-aminobutanal:NAD+ 1-oxidoreductase | H2O + 4-ammoniobutanal + NAD(+) ⇌ 2 H(+) + NADH(2-) + 4-aminobutanoate | intracellular | 1.2.1.-, 1.2.1.19, 1.2.1.3 | USDA257_c45650 or USDA257_c29990 or USDA257_c47700 or USDA257_c58040 | -
3-Oxopropanoate:NAD+ oxidoreductase (decarboxylating, CoA-acetylating) | CoA + 3-oxopropanoate + NAD(+) ⇌ NADH(2-) + CO(2) + acetyl-CoA(4-) | intracellular | 1.2.1.-, 1.2.1.18, 1.2.1.27 | USDA257_c03770 | -
malonyl-CoA carboxy-lyase (acetyl-CoA-forming) | H(+) + malonyl-CoA(5-) ⇌ CO(2) + acetyl-CoA(4-) | intracellular | 4.1.1.9 | USDA257_c22880 | -
3-Oxopropanoate:NADP+ oxidoreductase (decarboxylating, CoA-acetylating) | CO(2) + acetyl-CoA(4-) + NADPH ⇌ CoA + 3-oxopropanoate + NADP(+) | intracellular | 1.2.1.-, 1.2.1.18 | USDA257_c03770 | -
L-Alanine:3-oxopropanoate aminotransferase | 3-oxopropanoate + L-alanine zwitterion ⇌ beta-alanine zwitterion + pyruvate | intracellular | 2.6.1.18 | USDA257_c47340 or USDA257_c58070 or USDA257_c10570 | -
beta-alanine:2-oxoglutarate aminotransferase | 3-oxopropanoate + L-glutamate ⇌ beta-alanine zwitterion + 2-oxoglutarate | intracellular | 2.6.1.19, 2.6.1.55 | USDA257_c10570 or USDA257_c47340 or USDA257_c58070 | -
(R)-Pantoate:beta-alanine ligase (AMP-forming) | H(+) + diphosphate(3-) + AMP + (R)-pantothenate ⇌ beta-alanine zwitterion + ATP + (R)-pantoate | intracellular | 6.3.2.1 | USDA257_c44880 | -
L-aspartate 1-carboxy-lyase (beta-alanine-forming) | H(+) + L-aspartate(1-) ⇌ CO(2) + beta-alanine zwitterion | intracellular | 4.1.1.11, 4.1.1.15 | USDA257_c09620 | -
3-aminopropanal:NAD+ oxidoreductase | H2O + 3-ammoniopropanal + NAD(+) ⇌ 2 H(+) + NADH(2-) + beta-alanine zwitterion | intracellular | 1.2.1.-, 1.2.1.19, 1.2.1.3, 1.2.1.5, 1.2.1.8 | USDA257_c29990 or USDA257_c47700 or USDA257_c58040 | -
3-Hydroxypropionyl-CoA hydro-lyase | H2O + acryloyl-CoA(4-) ⇌ 3-hydroxypropanoyl-CoA(4-) | intracellular | 4.2.1.116, 4.2.1.17 | USDA257_c01470 or USDA257_c15550 or USDA257_c62210 | -

Subsystem: beta-Alanine metabolism